Pathway: Metabolic pathways - Variovorax sp. PAMC 28711 (part 7 of 7)
KEGG pathway vaa01100
Organism: Variovorax sp. PAMC 28711 (Prokaryotes > Bacteria > Betaproteobacteria > Variovorax)
Derived from the reference map by orthology, which does not show that the pathway is active here.

Further reactions:
* Cardiolipin <=> Phosphatidylglycerol. 2 Phosphatidylglycerol <=> Cardiolipin + Glycerol (R07390, EC 2.7.8.-). Catalysed by cardiolipin synthase A/B: AX767_16415, AX767_19095.
* Cardiolipin <=> Phosphatidylglycerol. Phosphatidylglycerol + Phosphatidylethanolamine <=> Cardiolipin + Ethanolamine (R11062, EC 2.7.8.-). Catalysed by cardiolipin synthase C: AX767_09580, AX767_10045, AX767_10050, AX767_13085, AX767_20740.
* D-Glucose 6-phosphate <=> D-Glucose. ATP + D-Glucose <=> ADP + D-Glucose 6-phosphate (R00299, EC 2.7.1.2). Catalysed by glucokinase: AX767_06285.
* D-Glucose 6-phosphate <=> D-Fructose 6-phosphate (R00771, EC 5.3.1.9). Catalysed by glucose-6-phosphate isomerase: pgi, AX767_05820.
* D-Ornithine <=> 5-Amino-2-oxopentanoic acid. D-Ornithine + 2-Oxo acid <=> 5-Amino-2-oxopentanoic acid + D-Amino acid (R02459, EC 2.6.1.21). Catalysed by D-alanine transaminase: AX767_08730.
* Glutathione <=> Cys-Gly. Glutathione + H2O <=> Cys-Gly + L-Glutamate (R00494, EC 3.4.19.13). Catalysed by gamma-glutamyltranspeptidase / glutathione hydrolase: AX767_14500, ggt (AX767_16035).
* Cys-Gly <=> Glycine + L-Cysteine. Cys-Gly + H2O <=> L-Cysteine + Glycine (R00899, EC 3.4.11.1, 3.4.11.2). Catalysed by leucyl aminopeptidase: AX767_19430; aminopeptidase N: pepN (AX767_04010).
* Glutathione <=> (5-L-Glutamyl)-L-amino acid. Glutathione + L-Amino acid <=> Cys-Gly + (5-L-Glutamyl)-L-amino acid (R01262, EC 2.3.2.2). Catalysed by gamma-glutamyltranspeptidase / glutathione hydrolase: AX767_14500, ggt.
* Glutathione <=> R-S-Glutathione. RX + Glutathione <=> Halide + R-S-Glutathione (R03522, EC 2.5.1.18). Catalysed by glutathione S-transferase: AX767_02050, AX767_02835, AX767_02840, AX767_06250, AX767_08540, AX767_10285, AX767_13055, AX767_13655, AX767_16235, AX767_20340.
* R-S-Glutathione <=> R-S-Cysteinylglycine. R-S-Glutathione + H2O <=> R-S-Cysteinylglycine + L-Glutamate (R03916, EC 2.3.2.2). Catalysed by gamma-glutamyltranspeptidase / glutathione hydrolase: AX767_14500, ggt.
* R-S-Cysteinylglycine <=> S-Substituted L-cysteine. R-S-Cysteinylglycine + H2O <=> S-Substituted L-cysteine + Glycine (R04951, EC 3.4.11.1, 3.4.11.2). Catalysed by leucyl aminopeptidase: AX767_19430; aminopeptidase N: pepN.
* Glutathione disulfide <=> Glutathione. 2 Glutathione + NADP+ <=> Glutathione disulfide + NADPH + H+ (R00115, EC 1.8.1.7). Catalysed by glutathione reductase (NADPH): AX767_07635.
* Glutathione <=> 5-Oxoproline + Cys-Gly. Glutathione <=> Cys-Gly + 5-Oxoproline (R11861, EC 4.3.2.7). Catalysed by glutathione-specific gamma-glutamylcyclotransferase: AX767_03250.
* Glutathione disulfide <=> Glutathione. Hydrogen peroxide + 2 Glutathione <=> Glutathione disulfide + 2 H2O (R00274, EC 1.11.1.9). Catalysed by glutathione peroxidase: AX767_09450, AX767_11245.
* Glutathione disulfide <=> Glutathione. 2 Glutathione + ROOH <=> Glutathione disulfide + H2O + ROH (R12578, EC 1.11.1.27). Catalysed by glutaredoxin/glutathione-dependent peroxiredoxin: AX767_08915.
* Nitroalkane <=> Nitrite. Ethylnitronate + Oxygen + Reduced FMN <=> Acetaldehyde + Nitrite + FMN + H2O (R00025, EC 1.13.12.16). Catalysed by nitronate monooxygenase: AX767_01580, AX767_01815.
* (R)-Malate <=> Pyruvate. (R)-Malate + NAD+ <=> Pyruvate + CO2 + NADH + H+ (R00215, EC 1.1.1.83). Catalysed by tartrate dehydrogenase/decarboxylase / D-malate dehydrogenase: AX767_16810, AX767_17400.
* 4-Hydroxy-2-oxoglutarate <=> Glyoxylate. 4-Hydroxy-2-oxoglutarate <=> Pyruvate + Glyoxylate (R00470, EC 4.1.3.42). Catalysed by 2-dehydro-3-deoxyphosphogluconate aldolase / (4S)-4-hydroxy-2-oxoglutarate aldolase: AX767_03235.
* L-Asparagine <=> L-Aspartate. L-Asparagine + H2O <=> L-Aspartate + Ammonia (R00485, EC 3.5.1.1, 3.5.1.38). Catalysed by L-asparaginase: AX767_19005; glutamin-(asparagin-)ase: AX767_13165; L-asparaginase / beta-aspartyl-peptidase: AX767_11025.
* Formamide <=> Ammonia. Formamide + H2O <=> Formate + Ammonia (R00524, EC 3.5.1.49). Catalysed by formamidase: amiF (AX767_09290).
* ITP <=> IMP. ITP + H2O <=> IMP + Diphosphate (R00720, EC 3.6.1.66). Catalysed by XTP/dITP diphosphohydrolase: AX767_14290.
* ITP <=> IDP. ATP + IDP <=> ADP + ITP (R00722, EC 2.7.4.6). Catalysed by nucleoside-diphosphate kinase: AX767_00760.
* Ethanol <=> Acetaldehyde. Ethanol + NADP+ <=> Acetaldehyde + NADPH + H+ (R00746, EC 1.1.1.2). Catalysed by alcohol dehydrogenase (NADP+): AX767_04510.
* Ethanol <=> Acetaldehyde. Ethanol + NAD+ <=> Acetaldehyde + NADH + H+ (R00754, EC 1.1.1.1). Catalysed by S-(hydroxymethyl)glutathione dehydrogenase / alcohol dehydrogenase: AX767_16280; alcohol dehydrogenase, propanol-preferring: AX767_03815, AX767_03835.
* Mannitol <=> D-Fructose. Mannitol + NAD+ <=> D-Fructose + NADH + H+ (R00868, EC 1.1.1.11). Catalysed by D-arabinitol 4-dehydrogenase: AX767_05790.
* D-Ribose <=> D-Ribose 5-phosphate. ATP + D-Ribose <=> ADP + D-Ribose 5-phosphate (R01051, EC 2.7.1.15). Catalysed by ribokinase: AX767_13625.
* ADP-ribose <=> D-Ribose 5-phosphate. ADP-ribose + H2O <=> AMP + D-Ribose 5-phosphate (R01054, EC 3.6.1.13, 3.6.1.-). Catalysed by ADP-ribose diphosphatase: AX767_02380.
* O-Acetyl-L-homoserine <=> L-Homocysteine. O-Acetyl-L-homoserine + Hydrogen sulfide <=> L-Homocysteine + Acetate (R01287, EC 2.5.1.49). Catalysed by O-acetylhomoserine (thiol)-lyase: AX767_16190.
* Phenyllactate <=> Phenylpyruvate. Phenyllactate + NAD+ <=> Phenylpyruvate + NADH + H+ (R01370, EC 1.1.1.237). Catalysed by hydroxycarboxylate dehydrogenase B: AX767_07380.
* Phenyllactate <=> Phenylpyruvate. Phenyllactate + NADP+ <=> Phenylpyruvate + NADPH + H+ (R01371, EC 1.1.1.237). Catalysed by hydroxycarboxylate dehydrogenase B: AX767_07380.
* Acyl-[acyl-carrier protein] <=> trans-2,3-Dehydroacyl-[acyl-carrier protein]. Acyl-[acyl-carrier protein] + NADP+ <=> trans-2,3-Dehydroacyl-[acyl-carrier protein] + NADPH + H+ (R01404, EC 1.3.1.10). Catalysed by enoyl-[acyl-carrier protein] reductase I: AX767_19480.
* 5-Methylcytosine <=> Thymine. 5-Methylcytosine + H2O <=> Thymine + Ammonia (R01411, EC 3.5.4.1). Catalysed by cytosine/creatinine deaminase: AX767_19125.
* D-Xylonate <=> 2-Dehydro-3-deoxy-D-xylonate. D-Xylonate <=> 2-Dehydro-3-deoxy-D-xylonate + H2O (R02429, EC 4.2.1.82). Catalysed by xylonate dehydratase: AX767_15830.
* Cob(I)alamin <=> Cobamide coenzyme. ATP + Cob(I)alamin <=> Triphosphate + Cobamide coenzyme (R01492, EC 2.5.1.17). Catalysed by cob(I)alamin adenosyltransferase: AX767_10225; cob(I)alamin adenosyltransferase: AX767_18585.
* Deoxycytidine <=> dCMP. dCMP + H2O <=> Deoxycytidine + Orthophosphate (R01664, EC 3.1.3.5). Catalysed by 5'-nucleotidase: AX767_05970; 5'/3'-nucleotidase: AX767_16845.
* Pyridoxal <=> Pyridoxine. Pyridoxine + NADP+ <=> Pyridoxal + NADPH + H+ (R01708, EC 1.1.1.65). Catalysed by pyridoxine 4-dehydrogenase: AX767_16495.
* Pyridoxal <=> Pyridoxamine. Pyridoxamine + H2O + Oxygen <=> Pyridoxal + Ammonia + Hydrogen peroxide (R01710, EC 1.4.3.5). Catalysed by pyridoxamine 5'-phosphate oxidase: AX767_03265.
* Pyridoxal <=> Pyridoxine. Pyridoxine + Oxygen <=> Pyridoxal + Hydrogen peroxide (R01711, EC 1.4.3.5). Catalysed by pyridoxamine 5'-phosphate oxidase: AX767_03265.
* (R)-S-Lactoylglutathione <=> (R)-Lactate. (R)-S-Lactoylglutathione + H2O <=> Glutathione + (R)-Lactate (R01736, EC 3.1.2.6). Catalysed by hydroxyacylglutathione hydrolase: AX767_00045.
* 2-Keto-D-gluconic acid <=> D-Gluconic acid. D-Gluconic acid + NADP+ <=> 2-Keto-D-gluconic acid + NADPH + H+ (R01739, EC 1.1.1.215). Catalysed by glyoxylate/hydroxypyruvate/2-ketogluconate reductase: AX767_16755.
* 2-Keto-D-gluconic acid <=> D-Gluconic acid. D-Gluconic acid + FAD <=> 2-Keto-D-gluconic acid + FADH2 (R01741, EC 1.1.99.3). Catalysed by gluconate 2-dehydrogenase alpha chain: AX767_17260; gluconate 2-dehydrogenase gamma chain: AX767_17255.
* O-Acetyl-L-homoserine <=> L-Homoserine. Acetyl-CoA + L-Homoserine <=> CoA + O-Acetyl-L-homoserine (R01776, EC 2.3.1.31). Catalysed by homoserine O-acetyltransferase/O-succinyltransferase: metX.
* O-Acetyl-L-homoserine <=> L-Homocysteine. O-Acetyl-L-homoserine + Thiosulfate + Thioredoxin + H+ <=> L-Homocysteine + Sulfite + Thioredoxin disulfide + Acetate (R02026). Catalysed by O-acetylhomoserine (thiol)-lyase: AX767_16190.
* Imidazole-4-acetaldehyde <=> Imidazole-4-acetate. Imidazole-4-acetaldehyde + NAD+ + H2O <=> Imidazole-4-acetate + NADH + H+ (R04065, EC 1.2.1.3). Catalysed by aldehyde dehydrogenase (NAD+): AX767_20780.
* Arachidonate <=> Phosphatidylcholine. Phosphatidylcholine + H2O <=> 1-Acyl-sn-glycero-3-phosphocholine + Arachidonate (R01317, EC 3.1.1.4). Catalysed by phospholipase A1/A2: AX767_12820.
* Nicotinamide-beta-riboside <=> Nicotinamide D-ribonucleotide. Nicotinamide D-ribonucleotide + H2O <=> Nicotinamide-beta-riboside + Orthophosphate (R02323, EC 3.1.3.5). Catalysed by 5'-nucleotidase: AX767_05970; 5'/3'-nucleotidase: AX767_16845.
* Nicotinamide D-ribonucleotide <=> NAD+. ATP + Nicotinamide D-ribonucleotide <=> Diphosphate + NAD+ (R00137, EC 2.7.7.1, 2.7.7.18). Catalysed by nicotinate-nucleotide adenylyltransferase: AX767_19290; HTH-type transcriptional regulator, transcriptional repressor of NAD biosynthesis genes: AX767_07830; bifunctional NMN adenylyltransferase/nudix hydrolase: AX767_07815, AX767_13760.
* Nicotinamide D-ribonucleotide <=> Nicotinamide. Nicotinamide D-ribonucleotide + Diphosphate <=> Nicotinamide + 5-Phospho-alpha-D-ribose 1-diphosphate (R01271, EC 2.4.2.12). Catalysed by nicotinamide phosphoribosyltransferase: AX767_07820.
* Nicotinamide D-ribonucleotide <=> Nicotinate D-ribonucleotide. Nicotinamide D-ribonucleotide + H2O <=> Nicotinate D-ribonucleotide + Ammonia (R02322, EC 3.5.1.42). Catalysed by nicotinamide-nucleotide amidase: AX767_04380, AX767_12380.
* Nicotinamide-beta-riboside <=> Nicotinamide D-ribonucleotide. ATP + Nicotinamide-beta-riboside <=> ADP + Nicotinamide D-ribonucleotide (R02324, EC 2.7.1.22). Catalysed by HTH-type transcriptional regulator, transcriptional repressor of NAD biosynthesis genes: AX767_07830.
* 2-Dehydro-3-deoxy-L-rhamnonate <=> 2,4-Diketo-3-deoxy-L-fuconate. 2-Dehydro-3-deoxy-L-rhamnonate + NAD+ <=> 2,4-Diketo-3-deoxy-L-fuconate + NADH + H+ (R11339, EC 1.1.1.401). Catalysed by 2-dehydro-3-deoxy-L-rhamnonate dehydrogenase (NAD+): AX767_07345.
* Deoxyuridine <=> dUMP. dUMP + H2O <=> Deoxyuridine + Orthophosphate (R02102, EC 3.1.3.5). Catalysed by 5'-nucleotidase: AX767_05970; 5'/3'-nucleotidase: AX767_16845.
* (R)-S-Lactoylglutathione <=> Methylglyoxal. (R)-S-Lactoylglutathione <=> Glutathione + Methylglyoxal (R02530, EC 4.4.1.5). Catalysed by lactoylglutathione lyase: AX767_01015, AX767_03220.
* 2-Keto-D-gluconic acid <=> 6-Phospho-2-dehydro-D-gluconate. ATP + 2-Keto-D-gluconic acid <=> ADP + 6-Phospho-2-dehydro-D-gluconate (R02658, EC 2.7.1.13). Catalysed by dehydrogluconokinase: AX767_02000.
* 6-Phospho-2-dehydro-D-gluconate <=> 6-Phospho-D-gluconate. 6-Phospho-D-gluconate + NAD+ <=> 6-Phospho-2-dehydro-D-gluconate + NADH + H+ (R02032, EC 1.1.1.43). Catalysed by phosphogluconate 2-dehydrogenase: AX767_01995.
* 6-Phospho-2-dehydro-D-gluconate <=> 6-Phospho-D-gluconate. 6-Phospho-D-gluconate + NADP+ <=> 6-Phospho-2-dehydro-D-gluconate + NADPH + H+ (R02034, EC 1.1.1.43). Catalysed by phosphogluconate 2-dehydrogenase: AX767_01995.
* beta-D-Fructose 6-phosphate <=> alpha-D-Glucose 6-phosphate. alpha-D-Glucose 6-phosphate <=> beta-D-Fructose 6-phosphate (R02740, EC 5.3.1.9). Catalysed by glucose-6-phosphate isomerase: pgi, AX767_05820.
* 2-Deoxy-D-ribose 5-phosphate <=> Deoxyribose. 2-Deoxy-D-ribose 5-phosphate + ADP <=> Deoxyribose + ATP (R02750, EC 2.7.1.15). Catalysed by ribokinase: AX767_13625.
* 3-Oxoacyl-[acyl-carrier protein] <=> (3R)-3-Hydroxyacyl-[acyl-carrier protein]. (3R)-3-Hydroxyacyl-[acyl-carrier protein] + NADP+ <=> 3-Oxoacyl-[acyl-carrier protein] + NADPH + H+ (R02767, EC 1.1.1.100). Catalysed by 3-oxoacyl-[acyl-carrier protein] reductase: AX767_09240, AX767_10300, AX767_14510, fabG.
* (3R)-3-Hydroxyacyl-[acyl-carrier protein] <=> trans-2,3-Dehydroacyl-[acyl-carrier protein]. (3R)-3-Hydroxyacyl-[acyl-carrier protein] <=> trans-2,3-Dehydroacyl-[acyl-carrier protein] + H2O (R10208, EC 4.2.1.59). Catalysed by 3-hydroxyacyl-[acyl-carrier-protein] dehydratase: AX767_18870.
* UDP-N-acetylmuramoyl-L-alanine <=> UDP-N-acetylmuramoyl-L-alanyl-D-glutamate. ATP + UDP-N-acetylmuramoyl-L-alanine + D-Glutamate <=> ADP + Orthophosphate + UDP-N-acetylmuramoyl-L-alanyl-D-glutamate (R02783, EC 6.3.2.9). Catalysed by UDP-N-acetylmuramoylalanine--D-glutamate ligase: AX767_06925.
* UDP-N-acetylmuramoyl-L-alanyl-gamma-D-glutamyl-L-lysine <=> UDPMurNAc(oyl-L-Ala-D-gamma-Glu-L-Lys-D-Ala-D-Ala). ATP + UDP-N-acetylmuramoyl-L-alanyl-gamma-D-glutamyl-L-lysine + D-Alanyl-D-alanine <=> ADP + Orthophosphate + UDPMurNAc(oyl-L-Ala-D-gamma-Glu-L-Lys-D-Ala-D-Ala) (R04573, EC 6.3.2.10). Catalysed by UDP-N-acetylmuramoyl-tripeptide--D-alanyl-D-alanine ligase: AX767_06935.
* UDPMurNAc(oyl-L-Ala-D-gamma-Glu-L-Lys-D-Ala-D-Ala) <=> MurAc(oyl-L-Ala-D-gamma-Glu-L-Lys-D-Ala-D-Ala)-diphospho-undecaprenol. UDPMurNAc(oyl-L-Ala-D-gamma-Glu-L-Lys-D-Ala-D-Ala) + di-trans,poly-cis-Undecaprenyl phosphate <=> UMP + MurAc(oyl-L-Ala-D-gamma-Glu-L-Lys-D-Ala-D-Ala)-diphospho-undecaprenol (R05629, EC 2.7.8.13). Catalysed by phospho-N-acetylmuramoyl-pentapeptide-transferase: AX767_06930.
* MurAc(oyl-L-Ala-D-gamma-Glu-L-Lys-D-Ala-D-Ala)-diphospho-undecaprenol <=> Undecaprenyl-diphospho-N-acetylmuramoyl-(N-acetylglucosamine)-L-alanyl-gamma-D-glutamyl-L-lysyl-D-alanyl-D-alanine. MurAc(oyl-L-Ala-D-gamma-Glu-L-Lys-D-Ala-D-Ala)-diphospho-undecaprenol + UDP-N-acetyl-alpha-D-glucosamine <=> Undecaprenyl-diphospho-N-acetylmuramoyl-(N-acetylglucosamine)-L-alanyl-gamma-D-glutamyl-L-lysyl-D-alanyl-D-alanine + UDP (R05662, EC 2.4.1.227). Catalysed by UDP-N-acetylglucosamine--N-acetylmuramyl-(pentapeptide) pyrophosphoryl-undecaprenol N-acetylglucosamine transferase: AX767_06915.
* XTP <=> Xanthosine 5'-phosphate. XTP + H2O <=> Xanthosine 5'-phosphate + Diphosphate (R02720, EC 3.6.1.66). Catalysed by XTP/dITP diphosphohydrolase: AX767_14290.
* Pantetheine <=> Pantetheine 4'-phosphate. ATP + Pantetheine <=> ADP + Pantetheine 4'-phosphate (R02971, EC 2.7.1.33). Catalysed by type III pantothenate kinase: AX767_07615.
* Vinylacetyl-CoA <=> Crotonoyl-CoA (R03031, EC 5.3.3.3). Catalysed by 4-hydroxybutyryl-CoA dehydratase / vinylacetyl-CoA-Delta-isomerase: AX767_00840.
* UDP-N-acetylmuramoyl-L-alanine <=> UDP-N-acetylmuramate. ATP + UDP-N-acetylmuramate + L-Alanine <=> ADP + Orthophosphate + UDP-N-acetylmuramoyl-L-alanine (R03193, EC 6.3.2.8). Catalysed by UDP-N-acetylmuramate--alanine ligase: murC (AX767_06910).
* 4-Trimethylammoniobutanal <=> 4-Trimethylammoniobutanoate. 4-Trimethylammoniobutanal + NAD+ + H2O <=> 4-Trimethylammoniobutanoate + NADH + H+ (R03283, EC 1.2.1.3). Catalysed by aldehyde dehydrogenase (NAD+): AX767_20780.
* 2-Carboxy-2,5-dihydro-5-oxofuran-2-acetate <=> 3-Carboxy-cis,cis-muconate (R03307, EC 5.5.1.2). Catalysed by 3-carboxy-cis,cis-muconate cycloisomerase: AX767_01730.
* 3-Carboxy-cis,cis-muconate <=> 3,4-Dihydroxybenzoate. 3,4-Dihydroxybenzoate + Oxygen <=> 3-Carboxy-cis,cis-muconate (R01631, EC 1.13.11.3). Catalysed by protocatechuate 3,4-dioxygenase, alpha subunit: AX767_13810; protocatechuate 3,4-dioxygenase, beta subunit: AX767_13815.
* (R)-3-(4-Hydroxyphenyl)lactate <=> 3-(4-Hydroxyphenyl)pyruvate. (R)-3-(4-Hydroxyphenyl)lactate + NAD+ <=> 3-(4-Hydroxyphenyl)pyruvate + NADH + H+ (R03337, EC 1.1.1.237). Catalysed by hydroxycarboxylate dehydrogenase B: AX767_07380.
* (R)-3-(4-Hydroxyphenyl)lactate <=> 3-(4-Hydroxyphenyl)pyruvate. (R)-3-(4-Hydroxyphenyl)lactate + NADP+ <=> 3-(4-Hydroxyphenyl)pyruvate + NADPH + H+ (R03339, EC 1.1.1.237). Catalysed by hydroxycarboxylate dehydrogenase B: AX767_07380.
* 2-Carboxy-2,5-dihydro-5-oxofuran-2-acetate <=> 2-Oxo-2,3-dihydrofuran-5-acetate. 2-Carboxy-2,5-dihydro-5-oxofuran-2-acetate <=> 2-Oxo-2,3-dihydrofuran-5-acetate + CO2 (R03470, EC 4.1.1.44). Catalysed by 4-carboxymuconolactone decarboxylase: AX767_01725.
* 3'-AMP <=> Adenosine. 3'-AMP + H2O <=> Adenosine + Orthophosphate (R01562, EC 3.1.3.6). Catalysed by 5'/3'-nucleotidase: AX767_16845.
* 3'-UMP <=> Uridine. 3'-UMP + H2O <=> Uridine + Orthophosphate (R01877, EC 3.1.3.6). Catalysed by 5'/3'-nucleotidase: AX767_16845.
* Cyanate <=> Carbamate. Cyanate + H+ + HCO3- <=> CO2 + Carbamate (R03546, EC 4.2.1.104). Catalysed by cyanate lyase: AX767_14825.
* Carbamate <=> Carbamoyl phosphate. ATP + Carbamate <=> ADP + Carbamoyl phosphate (R01395, EC 6.3.5.5). Catalysed by carbamoyl-phosphate synthase large subunit: carB; carbamoyl-phosphate synthase small subunit: AX767_18895.
* D-Allose 6-phosphate <=> D-Allulose 6-phosphate (R09030, EC 5.3.1.6). Catalysed by ribose 5-phosphate isomerase B: AX767_03670.
* Hydrogen selenide <=> Selenophosphoric acid. ATP + Hydrogen selenide + H2O <=> AMP + Selenophosphoric acid + Orthophosphate (R03595, EC 2.7.9.3). Catalysed by selenide, water dikinase: AX767_04805.
* Selenophosphoric acid <=> L-Selenocysteinyl-tRNA(Sec). L-Seryl-tRNA(Sec) + Selenophosphoric acid <=> L-Selenocysteinyl-tRNA(Sec) + Orthophosphate (R08219, EC 2.9.1.1). Catalysed by L-seryl-tRNA(Ser) seleniumtransferase: AX767_04745.
* Linoleate <=> Phosphatidylcholine. Phosphatidylcholine + H2O <=> 1-Acyl-sn-glycero-3-phosphocholine + Linoleate (R07064, EC 3.1.1.4). Catalysed by phospholipase A1/A2: AX767_12820.
* Glutaminyl-tRNA <=> L-Glutamine. ATP + L-Glutamine + tRNA(Gln) <=> AMP + Diphosphate + Glutaminyl-tRNA (R03652, EC 6.1.1.18). Catalysed by glutaminyl-tRNA synthetase: AX767_02735.
* Phylloquinone <=> Phylloquinol. Phylloquinone + NADH + H+ <=> Phylloquinol + NAD+ (R03816, EC 1.6.5.2). Catalysed by NAD(P)H dehydrogenase (quinone): AX767_17915.
* Glutaminyl-tRNA <=> L-Glutamyl-tRNA(Gln). Glutaminyl-tRNA + L-Glutamate + Orthophosphate + ADP <=> L-Glutamyl-tRNA(Gln) + L-Glutamine + ATP + H2O (R03905, EC 6.3.5.7). Catalysed by aspartyl-tRNA(Asn)/glutamyl-tRNA(Gln) amidotransferase subunit A: AX767_18810; aspartyl-tRNA(Asn)/glutamyl-tRNA(Gln) amidotransferase subunit B: gatB (AX767_09175).
* 3'-CMP <=> Cytidine. 3'-CMP + H2O <=> Cytidine + Orthophosphate (R02370, EC 3.1.3.6). Catalysed by 5'/3'-nucleotidase: AX767_16845.
* 3-Hydroxyisovaleryl-CoA <=> 3-Methylcrotonyl-CoA. 3-Hydroxyisovaleryl-CoA <=> 3-Methylcrotonyl-CoA + H2O (R04137, EC 4.2.1.17). Catalysed by enoyl-CoA hydratase: AX767_13595.
* (2S,3S)-3-Hydroxy-2-methylbutanoyl-CoA <=> 2-Methylbut-2-enoyl-CoA. (2S,3S)-3-Hydroxy-2-methylbutanoyl-CoA <=> 2-Methylbut-2-enoyl-CoA + H2O (R04204, EC 4.2.1.17). Catalysed by enoyl-CoA hydratase: AX767_13595.
* 2-Methylbut-2-enoyl-CoA <=> (S)-2-Methylbutanoyl-CoA. (S)-2-Methylbutanoyl-CoA + Acceptor <=> 2-Methylbut-2-enoyl-CoA + Reduced acceptor (R03172, EC 1.3.8.1, 1.3.8.7). Catalysed by butyryl-CoA dehydrogenase: AX767_13255; acyl-CoA dehydrogenase: AX767_04030, AX767_08050, AX767_17415, AX767_18960.
* Phenylpropanoate <=> cis-3-(Carboxy-ethyl)-3,5-cyclo-hexadiene-1,2-diol. Phenylpropanoate + Oxygen + NADH + H+ <=> cis-3-(Carboxy-ethyl)-3,5-cyclo-hexadiene-1,2-diol + NAD+ (R06782, EC 1.14.12.19). Catalysed by 3-phenylpropionate/trans-cinnamate dioxygenase ferredoxin reductase component: AX767_04700.
* 5-Hydroxyindoleacetaldehyde <=> 5-Hydroxyindoleacetate. 5-Hydroxyindoleacetaldehyde + NAD+ + H2O <=> 5-Hydroxyindoleacetate + H+ + NADH (R04903, EC 1.2.1.3). Catalysed by aldehyde dehydrogenase (NAD+): AX767_20780.
* L-Selenocystathionine <=> Selenohomocysteine. L-Selenocystathionine + H2O <=> Selenohomocysteine + Ammonia + Pyruvate (R04941, EC 4.4.1.13). Catalysed by cysteine-S-conjugate beta-lyase: AX767_00680, AX767_01590.
* Selenohomocysteine <=> L-Selenomethionine. Selenohomocysteine + 5-Methyltetrahydropteroyltri-L-glutamate <=> L-Selenomethionine + Tetrahydropteroyltri-L-glutamate (R09365, EC 2.1.1.13, 2.1.1.14). Catalysed by 5-methyltetrahydrofolate--homocysteine methyltransferase: AX767_09915; 5-methyltetrahydropteroyltriglutamate--homocysteine methyltransferase: AX767_17350.
* L-Selenomethionine <=> Selenomethionyl-tRNA(Met). ATP + L-Selenomethionine + tRNA(Met) <=> AMP + Diphosphate + Selenomethionyl-tRNA(Met) (R04773, EC 6.1.1.10). Catalysed by methionyl-tRNA synthetase: AX767_04930.
* Guanosine 3'-phosphate <=> Guanosine. Guanosine 3'-phosphate + H2O <=> Guanosine + Orthophosphate (R02148, EC 3.1.3.6). Catalysed by 5'/3'-nucleotidase: AX767_16845.
* trans-3-Chloroacrylic acid <=> trans-3-Chloroallyl aldehyde. trans-3-Chloroallyl aldehyde + H2O <=> trans-3-Chloroacrylic acid + 2 H+ (R05237, EC 1.2.1.3). Catalysed by aldehyde dehydrogenase (NAD+): AX767_20780.
* trans-3-Chloroallyl aldehyde <=> trans-3-Chloro-2-propene-1-ol. trans-3-Chloro-2-propene-1-ol + NAD+ <=> trans-3-Chloroallyl aldehyde + NADH + H+ (R05233, EC 1.1.1.1). Catalysed by S-(hydroxymethyl)glutathione dehydrogenase / alcohol dehydrogenase: AX767_16280; alcohol dehydrogenase, propanol-preferring: AX767_03815, AX767_03835.
* trans-3-Chloro-2-propene-1-ol <=> trans-1,3-Dichloropropene. trans-1,3-Dichloropropene + H2O <=> trans-3-Chloro-2-propene-1-ol + Hydrochloric acid (R05367, EC 3.8.1.5). Catalysed by haloalkane dehalogenase: AX767_19790.
* cis-3-Chloroacrylic acid <=> cis-3-Chloroallyl aldehyde. cis-3-Chloroallyl aldehyde + H2O <=> cis-3-Chloroacrylic acid + 2 H+ (R05238, EC 1.2.1.3). Catalysed by aldehyde dehydrogenase (NAD+): AX767_20780.
* cis-3-Chloroallyl aldehyde <=> cis-3-Chloro-2-propene-1-ol. cis-3-Chloro-2-propene-1-ol + NAD+ <=> cis-3-Chloroallyl aldehyde + NADH + H+ (R05234, EC 1.1.1.1). Catalysed by S-(hydroxymethyl)glutathione dehydrogenase / alcohol dehydrogenase: AX767_16280; alcohol dehydrogenase, propanol-preferring: AX767_03815, AX767_03835.
* cis-3-Chloro-2-propene-1-ol <=> cis-1,3-Dichloropropene. cis-1,3-Dichloropropene + H2O <=> cis-3-Chloro-2-propene-1-ol + Hydrochloric acid (R05368, EC 3.8.1.5). Catalysed by haloalkane dehalogenase: AX767_19790.
* Chloroacetic acid <=> Chloroacetaldehyde. Chloroacetaldehyde + NAD+ + H2O <=> Chloroacetic acid + NADH + H+ (R05286, EC 1.2.1.3). Catalysed by aldehyde dehydrogenase (NAD+): AX767_20780.
* 2-Chloroethanol <=> 1,2-Dichloroethane. 1,2-Dichloroethane + H2O <=> 2-Chloroethanol + Hydrochloric acid (R05284, EC 3.8.1.5). Catalysed by haloalkane dehalogenase: AX767_19790.
* Chloroacetic acid <=> Glycolate. Chloroacetic acid + H2O <=> Glycolate + Hydrochloric acid (R05287, EC 3.8.1.2, 3.8.1.3). Catalysed by 2-haloacid dehalogenase: AX767_03230; haloacetate dehalogenase: AX767_16805.
* cis-2-Chloro-4-carboxymethylenebut-2-en-1,4-olide <=> 2-Chloromaleylacetate. cis-2-Chloro-4-carboxymethylenebut-2-en-1,4-olide + H2O <=> 2-Chloromaleylacetate (R05511, EC 3.1.1.45). Catalysed by carboxymethylenebutenolidase: AX767_09045, AX767_15630.
* Cyanuric acid <=> 1-Carboxybiuret. Cyanuric acid + H2O <=> 1-Carboxybiuret (R12332, EC 3.5.2.15). Catalysed by cyanuric acid amidohydrolase: AX767_09230.
* 1-Carboxybiuret <=> Urea-1,3-dicarboxylate. 1-Carboxybiuret + H2O <=> Urea-1,3-dicarboxylate + Ammonia (R12333, EC 3.5.1.131). Catalysed by 1-carboxybiuret hydrolase: AX767_09315.
* Biuret <=> Urea-1-carboxylate. Biuret + H2O <=> Urea-1-carboxylate + Ammonia (R05563, EC 3.5.1.84). Catalysed by biuret amidohydrolase: AX767_09275, AX767_09285.
* D-Arabitol <=> D-Xylulose. D-Arabitol + NAD+ <=> D-Xylulose + NADH + H+ (R05604, EC 1.1.1.11). Catalysed by D-arabinitol 4-dehydrogenase: AX767_05790.
* D-Galactarate <=> 5-Dehydro-4-deoxy-D-glucarate. D-Galactarate <=> 5-Dehydro-4-deoxy-D-glucarate + H2O (R05608, EC 4.2.1.42). Catalysed by galactarate dehydratase: garD (AX767_10135).
* L-Allothreonine <=> Glycine. L-Allothreonine <=> Glycine + Acetaldehyde (R06171, EC 4.1.2.48). Catalysed by threonine aldolase: AX767_12695.
* (R,R)-Tartaric acid <=> 2-Hydroxy-3-oxosuccinate. (R,R)-Tartaric acid + NAD+ <=> 2-Hydroxy-3-oxosuccinate + NADH + H+ (R06180, EC 1.1.1.93). Catalysed by tartrate dehydrogenase/decarboxylase / D-malate dehydrogenase: AX767_16810, AX767_17400.
* 1-(1-Alkenyl)-sn-glycero-3-phosphoethanolamine <=> O-1-Alk-1-enyl-2-acyl-sn-glycero-3-phosphoethanolamine. O-1-Alk-1-enyl-2-acyl-sn-glycero-3-phosphoethanolamine + H2O <=> 1-(1-Alkenyl)-sn-glycero-3-phosphoethanolamine + Carboxylate (R07379, EC 3.1.1.4). Catalysed by phospholipase A1/A2: AX767_12820.
* 4-Fluoromuconolactone <=> 2-Maleylacetate. 4-Fluoromuconolactone + H2O <=> 2-Maleylacetate + Hydrofluoric acid (R08121, EC 3.1.1.45). Catalysed by carboxymethylenebutenolidase: AX767_09045, AX767_15630.
* Linamarin <=> Acetone cyanohydrin. Linamarin + H2O <=> Acetone cyanohydrin + beta-D-Glucose (R10040, EC 3.2.1.21). Catalysed by beta-glucosidase: AX767_17320.
* 2-Dehydro-3-deoxy-L-fuconate <=> 2,4-Diketo-3-deoxy-L-fuconate. 2-Dehydro-3-deoxy-L-fuconate + NAD+ <=> 2,4-Diketo-3-deoxy-L-fuconate + NADH + H+ (R10690, EC 1.1.1.434). Catalysed by 2-dehydro-3-deoxy-L-fuconate 4-dehydrogenase: AX767_07350.
* (S)-2-Aminobutanoate <=> 2-Oxobutanoate. (S)-2-Aminobutanoate + 2-Oxoglutarate <=> 2-Oxobutanoate + L-Glutamate (R10991, EC 2.6.1.42). Catalysed by branched-chain amino acid aminotransferase: AX767_09400.
* (S)-2-Aminobutanoate <=> gamma-L-Glutamyl-L-2-aminobutyrate. ATP + L-Glutamate + (S)-2-Aminobutanoate <=> ADP + Orthophosphate + gamma-L-Glutamyl-L-2-aminobutyrate (R10993, EC 6.3.2.2). Catalysed by glutamate---cysteine ligase: AX767_02820, AX767_11905.
* gamma-L-Glutamyl-L-2-aminobutyrate <=> Ophthalmate. ATP + gamma-L-Glutamyl-L-2-aminobutyrate + Glycine <=> ADP + Orthophosphate + Ophthalmate (R10994, EC 6.3.2.3). Catalysed by glutathione synthase: AX767_11930.
* Acyl-[acyl-carrier protein] <=> Acyl phosphate. Acyl-[acyl-carrier protein] + Orthophosphate <=> Acyl phosphate + Acyl-carrier protein (R12240, EC 2.3.1.274). Catalysed by phosphate acyltransferase: AX767_15060.
* Daidzin <=> Daidzein. Daidzin + H2O <=> Daidzein + beta-D-Glucose (R13051, EC 3.2.1.21). Catalysed by beta-glucosidase: AX767_17320.
* Acyl-[acyl-carrier protein] + Malonyl-[acyl-carrier protein] <=> 3-Oxoacyl-[acyl-carrier protein] + CO2 + Acyl-carrier protein (R02768, EC 2.3.1.179, 2.3.1.41). Catalysed by 3-oxoacyl-[acyl-carrier-protein] synthase I: AX767_09355; 3-oxoacyl-[acyl-carrier-protein] synthase II: AX767_10330, AX767_15085, AX767_19245.
* 1,3,4,6-Tetrachloro-1,4-cyclohexadiene + H2O <=> 2,4,5-Trichloro-2,5-cyclohexadiene-1-ol + Hydrochloric acid (R05369, EC 3.8.1.5). Catalysed by haloalkane dehalogenase: AX767_19790.
* 2,4,5-Trichloro-2,5-cyclohexadiene-1-ol + H2O <=> 2,5-Dichloro-2,5-cyclohexadiene-1,4-diol + Hydrochloric acid (R05370, EC 3.8.1.5). Catalysed by haloalkane dehalogenase: AX767_19790.

Other genes on the map:
* AX767_05405: ubiquinol-cytochrome c reductase iron-sulfur subunit [K00411; EC 7.1.1.8]
* AX767_01790: cytochrome bd biosynthesis protein [K00424; EC 7.1.1.7]
* AX767_14590: aminotransferase [K00507; EC 1.14.19.1]
* AX767_03710: ATP synthase subunit alpha [K02111; EC 7.1.2.2, 7.2.2.1]
* AX767_08700: ATP synthase subunit alpha [K02111; EC 7.1.2.2, 7.2.2.1]
* AX767_03745: ATP synthase subunit beta [K02112; EC 7.1.2.2, 7.2.2.1]
* AX767_08690: ATP synthase subunit beta [K02112; EC 7.1.2.2, 7.2.2.1]
* AX767_08705: ATP synthase F0F1 subunit delta [K02113]
* AX767_03740: ATP synthase F0F1 subunit epsilon [K02114]
* AX767_08685: ATP synthase F0F1 subunit epsilon [K02114]
* AX767_03705: ATP synthase [K02115]
* AX767_08695: F0F1 ATP synthase subunit gamma [K02115]
* AX767_13990: cytochrome oxidase subunit I [K02274; EC 7.1.1.9]
* AX767_14005: MFS transporter [K02276; EC 7.1.1.9]
* AX767_12340: cytochrome o ubiquinol oxidase subunit III [K02299]
* AX767_19610: cytochrome o ubiquinol oxidase subunit III [K02299]
* AX767_12335: cytochrome o ubiquinol oxidase subunit IV [K02300]
* AX767_19615: hypothetical protein [K02300]
* AX767_02895: (2Fe-2S)-binding protein [K02639]
* AX767_09380: polymerase [K02847; EC 2.4.99.26]
* AX767_06945: cell division protein [K03587; EC 3.4.16.4]
* AX767_06860: monofunctional biosynthetic peptidoglycan transglycosylase [K03814; EC 2.4.99.28]
* AX767_16425: Rieske (2Fe-2S) protein [K03862; EC 1.14.13.82]
* AX767_16435: diguanylate cyclase [K03863]
* AX767_02935: pyridine nucleotide-disulfide oxidoreductase [K03885; EC 1.6.5.9]
* AX767_05640: penicillin-binding protein [K05366; EC 2.4.99.28, 3.4.16.4]
* AX767_10375: penicillin-binding protein [K05366; EC 2.4.99.28, 3.4.16.4]
* AX767_14835: penicillin-binding protein 1C [K05367; EC 2.4.99.28]
* AX767_09145: penicillin-binding protein 2 [K05515; EC 3.4.16.4]
* AX767_08995: peptidase [K07258; EC 3.4.16.4]
* AX767_11470: peptidase M15 [K07259; EC 3.4.16.4, 3.4.21.-]
* AX767_18475: cytochrome C' [K08738]

Modules complete in this genome:
* Valine/isoleucine biosynthesis, pyruvate => valine / 2-oxobutanoate => isoleucine (M00019)
* Serine biosynthesis, glycerate-3P => serine (M00020)
* Cysteine biosynthesis, serine => cysteine (M00021)
* Tryptophan biosynthesis, chorismate => tryptophan (M00023)
* Phenylalanine biosynthesis, chorismate => phenylpyruvate => phenylalanine (M00024)
* Tyrosine biosynthesis, chorismate => HPP => tyrosine (M00025)
* Riboflavin biosynthesis, plants and bacteria, GTP => riboflavin/FMN/FAD (M00125)
* Tetrahydrofolate biosynthesis, GTP => THF (M00126)
* Histidine biosynthesis, PRPP => histidine (M00026)
* Ornithine biosynthesis, glutamate => ornithine (M00028)
* De novo purine biosynthesis, PRPP + glutamine => IMP (M00048)
* Guanine ribonucleotide biosynthesis, IMP => GDP,GTP (M00050)
* Deoxyribonucleotide biosynthesis, ADP/GDP/CDP/UDP => dATP/dGTP/dCTP/dUTP (M00053)
* beta-Oxidation, acyl-CoA synthesis (M00086)
* CMP-KDO biosynthesis, ribulose-5P => CMP-KDO (M00063)
* Cytochrome bd ubiquinol oxidase (M00153)
* Tyrosine degradation, tyrosine => homogentisate (M00044)
* NADH:quinone oxidoreductase, prokaryotes (M00144)
* Succinate dehydrogenase, prokaryotes (M00149)
* Glycolysis, core module involving three-carbon compounds (M00002)
* Gluconeogenesis, oxaloacetate => fructose-6P (M00003)
* PRPP biosynthesis, ribose-5P => PRPP (M00005)
* Glycolysis (Embden-Meyerhof pathway), glucose => pyruvate (M00001)
* Glutathione biosynthesis, glutamate => glutathione (M00118)
* Pentose phosphate pathway, non-oxidative phase, fructose-6P => ribose-5P (M00007)
* Proline biosynthesis, glutamate => proline (M00015)
* Lysine biosynthesis, succinyl-DAP pathway, aspartate => lysine (M00016)
* Threonine biosynthesis, aspartate => homoserine => threonine (M00018)
* Coenzyme A biosynthesis, pantothenate => CoA (M00120)
* Heme biosynthesis, plants and bacteria, glutamate => heme (M00121)
* Cobalamin biosynthesis, cobyrinate a,c-diamide => cobalamin (M00122)
* Cytochrome bc1 complex respiratory unit (M00151)
* Cytochrome c oxidase, prokaryotes (M00155)
* UDP-Glc biosynthesis, Glc => UDP-Glc (M00549)
* Cytochrome o ubiquinol oxidase (M00417)
* Isoleucine biosynthesis, threonine => 2-oxobutanoate => isoleucine (M00570)
* F-type ATPase, prokaryotes and chloroplasts (M00157)
* Leucine biosynthesis, 2-oxoisovalerate => 2-oxoisocaproate (M00432)
* Fatty acid biosynthesis, elongation (M00083)
* CAM (Crassulacean acid metabolism), dark (M00168)
* Pyruvate oxidation, pyruvate => acetyl-CoA (M00307)
* beta-Oxidation (M00087)
* Phosphatidylethanolamine (PE) biosynthesis, PA => PS => PE (M00093)
* Arginine biosynthesis, ornithine => arginine (M00844)
* dTDP-L-Rha biosynthesis, Glc-1P => dTDP-L-Rha (M00793)
* Glycogen biosynthesis, glucose-1P => glycogen/starch (M00854)
* Lipoic acid biosynthesis, plants and bacteria, octanoyl-ACP => dihydrolipoyl-E2/H (M00881)
* Molybdenum cofactor biosynthesis, GTP => molybdenum cofactor (M00880)
* Proline degradation, proline => glutamate (M00970)
* Guanine ribonucleotide degradation, GMP => Urate (M00959)
* UDP-GlcNAc biosynthesis, prokaryotes, Fru-6P => UDP-GlcNAc (M00909)
* Adenine ribonucleotide degradation, AMP => Urate (M00958)
* GDP-L-Fuc biosynthesis, GDP-Man => GDP-L-Fuc (M01016)
* PreQ1 biosynthesis, GTP => 7-Aminomethyl-7-deazaguanine (M00988)
* UDP-MurNAc biosynthesis, anhMurNAc => UDP-MurNAc (M00996)
